One subsystem of Sphingomonas_sp_MAG_02_testmultiplegenomes (TheMEMOLab/SalmonMicrobialGenomeAtlas_SMGA), a genome-scale metabolic model of an organism or community that the file does not name: 12 reactions and 12 genes.
The model file names no subsystems; reactions are grouped by the subsystem or pathway that their identifiers have in BiGG, VMH, KEGG or MetaCyc, so a group may be only a fragment of its pathway.

1. Acetyl CoA acetyl CoA C acetyltransferase, EC 2.3.1.9
   2 Acetyl-CoA → CoA + Acetoacetyl-CoA  (cytosol)
   Genes: (Sphingomonas_sp._MAG_02__testmultiplegenomes.RAST.CDS.569 or Sphingomonas_sp._MAG_02__testmultiplegenomes.RAST.CDS.2262 or Sphingomonas_sp._MAG_02__testmultiplegenomes.RAST.CDS.3713) or (Sphingomonas_sp._MAG_02__testmultiplegenomes.RAST.CDS.2262 or Sphingomonas_sp._MAG_02__testmultiplegenomes.RAST.CDS.569)

2. S 3 Hydroxybutanoyl CoA NAD plus oxidoreductase, EC 1.1.1.211, 1.1.1.35
   NAD+ + (S)-3-Hydroxybutanoyl-CoA ⇌ H+ + NADH + Acetoacetyl-CoA  (cytosol)
   Genes: Sphingomonas_sp._MAG_02__testmultiplegenomes.RAST.CDS.787 or (Sphingomonas_sp._MAG_02__testmultiplegenomes.RAST.CDS.787 or Sphingomonas_sp._MAG_02__testmultiplegenomes.RAST.CDS.2222) or (Sphingomonas_sp._MAG_02__testmultiplegenomes.RAST.CDS.196 or Sphingomonas_sp._MAG_02__testmultiplegenomes.RAST.CDS.3751)

3. Palmitoyl CoA oxygen 2 oxidoreductase, EC 1.3.3.6, 1.3.8.9, 1.3.99.-
   H+ + FAD + Palmitoyl-CoA (n-C16:0CoA) ⇌ FADH2 + Trans-Hexadec-2-enoyl-CoA  (cytosol)
   Genes: (Sphingomonas_sp._MAG_02__testmultiplegenomes.RAST.CDS.3107 or Sphingomonas_sp._MAG_02__testmultiplegenomes.RAST.CDS.2394) or Sphingomonas_sp._MAG_02__testmultiplegenomes.RAST.CDS.786

4. Glutaryl CoA acceptor 2 3 oxidoreductase decarboxylating, EC 1.3.99.7
   H+ + FAD + Glutaryl-CoA mitochondria → CO2 + FADH2 + Crotonoyl-CoA  (cytosol)
   Genes: (Sphingomonas_sp._MAG_02__testmultiplegenomes.RAST.CDS.3107 or Sphingomonas_sp._MAG_02__testmultiplegenomes.RAST.CDS.2394) or Sphingomonas_sp._MAG_02__testmultiplegenomes.RAST.CDS.250

5. Butanoyl CoA oxygen 2 oxidoreductase, EC 1.3.3.6, 1.3.8.1, 1.3.99.-
   FADH2 + Crotonoyl-CoA → H+ + FAD + Butanoyl-CoA  (cytosol)
   Genes: Sphingomonas_sp._MAG_02__testmultiplegenomes.RAST.CDS.3107 or Sphingomonas_sp._MAG_02__testmultiplegenomes.RAST.CDS.2394

6. S 3 Hydroxybutanoyl CoA hydro lyase, EC 4.2.1.-, 4.2.1.17, 4.2.1.55
   (S)-3-Hydroxybutanoyl-CoA → H2O + Crotonoyl-CoA  (cytosol)
   Genes: (Sphingomonas_sp._MAG_02__testmultiplegenomes.RAST.CDS.787 or Sphingomonas_sp._MAG_02__testmultiplegenomes.RAST.CDS.2222) or Sphingomonas_sp._MAG_02__testmultiplegenomes.RAST.CDS.652

7. S 3 Hydroxybutanoyl CoA 3 epimerase, EC 5.1.2.3
   (S)-3-Hydroxybutanoyl-CoA ⇌ 3hbcoa_R  (cytosol)
   Genes: Sphingomonas_sp._MAG_02__testmultiplegenomes.RAST.CDS.787

8. Octanoyl CoA oxygen 2 oxidoreductase, EC 1.3.3.6, 1.3.99.-, 1.3.99.13
   H+ + FAD + Octanoyl-CoA (n-C8:0CoA) ⇌ FADH2 + Trans-Oct-2-enoyl-CoA  (cytosol)
   Genes: (Sphingomonas_sp._MAG_02__testmultiplegenomes.RAST.CDS.3107 or Sphingomonas_sp._MAG_02__testmultiplegenomes.RAST.CDS.2394) or Sphingomonas_sp._MAG_02__testmultiplegenomes.RAST.CDS.786

9. Lauroyl CoA acceptor 2 3 oxidoreductase, EC 1.3.3.6, 1.3.99.-, 1.3.99.13
   H+ + FAD + Dodecanoyl-CoA (n-C12:0CoA) ⇌ FADH2 + Trans-Dodec-2-enoyl-CoA  (cytosol)
   Genes: (Sphingomonas_sp._MAG_02__testmultiplegenomes.RAST.CDS.3107 or Sphingomonas_sp._MAG_02__testmultiplegenomes.RAST.CDS.2394) or Sphingomonas_sp._MAG_02__testmultiplegenomes.RAST.CDS.786

10. Tetradecanoyl CoA acceptor 2 3 oxidoreductase, EC 1.3.3.6, 1.3.99.-, 1.3.99.13
   H+ + FAD + Tetradecanoyl-CoA (n-C14:0CoA) ⇌ FADH2 + Trans-Tetradec-2-enoyl-CoA  (cytosol)
   Genes: (Sphingomonas_sp._MAG_02__testmultiplegenomes.RAST.CDS.2394 or Sphingomonas_sp._MAG_02__testmultiplegenomes.RAST.CDS.3107) or Sphingomonas_sp._MAG_02__testmultiplegenomes.RAST.CDS.786

11. Hexanoyl CoA acceptor 2 3 oxidoreductase, EC 1.3.3.6, 1.3.8.1, 1.3.99.-
   H+ + FAD + Hexanoyl-CoA (n-C6:0CoA) ⇌ FADH2 + Trans-Hex-2-enoyl-CoA  (cytosol)
   Genes: (Sphingomonas_sp._MAG_02__testmultiplegenomes.RAST.CDS.3107 or Sphingomonas_sp._MAG_02__testmultiplegenomes.RAST.CDS.2394) or Sphingomonas_sp._MAG_02__testmultiplegenomes.RAST.CDS.786

12. Decanoyl CoA acceptor 2 3 oxidoreductase, EC 1.3.3.6, 1.3.99.-, 1.3.99.13
   H+ + FAD + Decanoyl-CoA (n-C10:0CoA) ⇌ FADH2 + Trans-Dec-2-enoyl-CoA  (cytosol)
   Genes: (Sphingomonas_sp._MAG_02__testmultiplegenomes.RAST.CDS.2394 or Sphingomonas_sp._MAG_02__testmultiplegenomes.RAST.CDS.3107) or Sphingomonas_sp._MAG_02__testmultiplegenomes.RAST.CDS.786

Genes: Sphingomonas_sp._MAG_02__testmultiplegenomes.RAST.CDS.569, Sphingomonas_sp._MAG_02__testmultiplegenomes.RAST.CDS.2262, Sphingomonas_sp._MAG_02__testmultiplegenomes.RAST.CDS.3713, Sphingomonas_sp._MAG_02__testmultiplegenomes.RAST.CDS.3107, Sphingomonas_sp._MAG_02__testmultiplegenomes.RAST.CDS.2394, Sphingomonas_sp._MAG_02__testmultiplegenomes.RAST.CDS.786, Sphingomonas_sp._MAG_02__testmultiplegenomes.RAST.CDS.787, Sphingomonas_sp._MAG_02__testmultiplegenomes.RAST.CDS.2222, Sphingomonas_sp._MAG_02__testmultiplegenomes.RAST.CDS.196, Sphingomonas_sp._MAG_02__testmultiplegenomes.RAST.CDS.3751, Sphingomonas_sp._MAG_02__testmultiplegenomes.RAST.CDS.250, Sphingomonas_sp._MAG_02__testmultiplegenomes.RAST.CDS.652

Subsystem: Fatty Acid Degradation